Cardiolipin Biosynthesis CL(10:0/14:0/i-19:0/22:0) (SMP0177764, PW179456)

Organism: Homo sapiens
Category: Metabolite Pathway / Metabolic

Summary:
Cardiolipin (CL) is an important component of the inner mitochondrial membrane where it constitutes about 20% of the total lipid composition. It is essential for the optimal function of numerous enzymes that are involved in mitochondrial energy metabolism (Wikipedia). Cardiolipin biosynthesis occurs mainly in the mitochondria, but there also exists an alternative synthesis route for CDP-diacylglycerol that takes place in the endoplasmic reticulum. This second route may supplement this pathway. All membrane-localized enzymes are coloured dark green in the image. First, dihydroxyacetone phosphate (or glycerone phosphate) from glycolysis is used by the cytosolic enzyme glycerol-3-phosphate dehydrogenase [NAD(+)] to synthesize sn-glycerol 3-phosphate. Second, the mitochondrial outer membrane enzyme glycerol-3-phosphate acyltransferase esterifies an acyl-group to the sn-1 position of sn-glycerol 3-phosphate to form 1-acyl-sn-glycerol 3-phosphate (lysophosphatidic acid or LPA). Third, the enzyme 1-acyl-sn-glycerol-3-phosphate acyltransferase converts LPA into phosphatidic acid (PA or 1,2-diacyl-sn-glycerol 3-phosphate) by esterifying an acyl-group to the sn-2 position of the glycerol backbone. PA is then transferred to the inner mitochondrial membrane to continue cardiolipin synthesis. Fourth, magnesium-dependent phosphatidate cytidylyltransferase catalyzes the conversion of PA into CDP-diacylglycerol. Fifth, CDP-diacylglycerol--glycerol-3-phosphate 3-phosphatidyltransferase synthesizes phosphatidylglycerophosphate (PGP). Sixth, phosphatidylglycerophosphatase and protein-tyrosine phosphatase dephosphorylates PGP to form phosphatidylglycerol (PG). Last, cardiolipin synthase catalyzes the synthesis of cardiolipin by transferring a phosphatidyl group from a second CDP-diacylglycerol to PG. It requires a divalent metal cation cofactor.

References:
PMID 16678169, PMID 21173190, PMID 22409430, PMID 16460752, PMID 24549054, PMID 7772607, PMID 14702039, PMID 17974005